Pathway: Protein export - Bacillus sp. A260
KEGG pathway baaz03060
Organism: Bacillus sp. A260 (Prokaryotes > Bacteria > Bacilli > Bacillus)
The steps and any description are KEGG's general ones. This genome's genes are matched to them by orthology.
Only part of this genome's gene assignments is listed here.
Class: Genetic Information Processing > Folding, sorting and degradation

## Genes
* ffs (GD442_00120): signal recognition particle 4.5S RNA [K01983]
* secE (GD442_00595): preprotein translocase subunit SecE [K03073]
* secG (GD442_25040): preprotein translocase subunit SecG [K03075]
* secY (GD442_00770): preprotein translocase subunit SecY [K03076]
* secY (GD442_12810): preprotein translocase subunit SecY [K03076]
* lspA (GD442_18725): signal peptidase II [K03101; EC 3.4.23.36]
* ftsY (GD442_18500): fused signal recognition particle receptor [K03110]
* tatA (GD442_10510): sec-independent protein translocase protein TatA [K03116]
* tatC (GD442_10515): sec-independent protein translocase protein TatC [K03118]
* yajC (GD442_21660): preprotein translocase subunit YajC [K03210]
* yidC (GD442_24645): YidC/Oxa1 family membrane protein insertase [K03217]
* yidC (GD442_26800): YidC/Oxa1 family membrane protein insertase [K03217]
* secDF (GD442_21635): SecD/SecF fusion protein [K12257]
